Selenocompound metabolism in Gardnerella vaginalis JCP8522
Subsystem of 1261071.4 (emmamglass/bacterialvaginosis_interactions), a genome-scale metabolic model of Gardnerella vaginalis JCP8522. It holds 4 reactions and 8 genes.
The model file names no subsystems; reactions are grouped by the subsystem or pathway that their identifiers have in BiGG, VMH, KEGG or MetaCyc, so a group may be only a fragment of its pathway.
Gene identifiers with a prefix, such as abq:ABAZ39_06030, appear to be sequence matches in KEGG and can belong to other species.

1. ATP:selenate adenylyltransferase, EC 2.7.7.4
   Selenate + ATP <=> PPi + Adenylylselenate  (cytosol)
   Genes: abq:ABAZ39_06030 or gak:X907_0578

2. 5-methyltetrahydropteroyltri-L-glutamate:L-selenohomocysteine Se-methyltransferase, EC 2.1.1.13, 2.1.1.14
   5-Methyltetrahydropteroyltri-L-glutamate + Selenohomocysteine <=> Selenomethionine + Tetrahydropteroyltri-L-glutamate  (cytosol)
   Genes: gvh:HMPREF9231_0819 or daa:AKL17_2636

3. Hydrogen selenide:NADP+ oxidoreductase, EC 1.8.1.-, 1.8.1.9
   Selenite + 3 NADPH + 4 H+ <=> 3 H2O + 3 NADP + Selenide  (cytosol)
   Genes: gvg:HMPREF0421_20118 or tsm:ASU32_13775 or cmr:Cycma_1744 or psyh:D0S48_18060

4. methaneselenol:NADP+ oxidoreductase, EC 1.8.1.9
   Methylselenic acid + 2 NADPH + 3 H+ <=> Methaneselenol + 2 H2O + 2 NADP  (cytosol)
   Genes: gvg:HMPREF0421_20118 or tsm:ASU32_13775 or cmr:Cycma_1744 or psyh:D0S48_18060